Pentose phosphate pathway in an organism or community that the file does not name
Subsystem of SRR9205634.asm1 (Gibbons-Lab/2021_microbiome_course_data), a genome-scale metabolic model of an organism or community that the file does not name. It holds 12 reactions and 10 genes.
The model file names no subsystems; reactions are grouped by the subsystem or pathway that their identifiers have in BiGG, VMH, KEGG or MetaCyc, so a group may be only a fragment of its pathway.

1. Glucose 6-phosphate dehydrogenase (G6PDH2r), EC 1.1.1.363, 1.1.1.49
   D-Glucose 6-phosphate + NADP+ ⇌ 6-phospho-D-glucono-1,5-lactone + H+ + NADPH  (cytosol)

2. 6-phosphogluconolactonase (PGL), EC 3.1.1.31
   6-phospho-D-glucono-1,5-lactone + H2O → 6-Phospho-D-gluconate + H+  (cytosol)
   Genes: k141_28_5

3. 6-phosphogluconate dehydratase (EDD), EC 4.2.1.12
   6-Phospho-D-gluconate → 2-Dehydro-3-deoxy-D-gluconate 6-phosphate + H2O  (cytosol)
   Genes: k141_12_32

4. 2-dehydro-3-deoxy-phosphogluconate aldolase (EDA), EC 4.1.2.14, 4.1.2.55
   2-Dehydro-3-deoxy-D-gluconate 6-phosphate → Glyceraldehyde 3-phosphate + Pyruvate  (cytosol)

5. Transaldolase (TALA), EC 2.2.1.2
   Glyceraldehyde 3-phosphate + Sedoheptulose 7-phosphate ⇌ D-Erythrose 4-phosphate + D-Fructose 6-phosphate  (cytosol)
   Genes: k141_37_1

6. Sedoheptulose 1,7-bisphosphate D-glyceraldehyde-3-phosphate-lyase (FBA3), EC 4.1.2.13
   Sedoheptulose 1,7-bisphosphate ⇌ Dihydroxyacetone phosphate + D-Erythrose 4-phosphate  (cytosol)
   Genes: k141_32_293

7. Transketolase (TKT2), EC 2.2.1.1
   D-Erythrose 4-phosphate + D-Xylulose 5-phosphate ⇌ D-Fructose 6-phosphate + Glyceraldehyde 3-phosphate  (cytosol)
   Genes: k141_58_40

8. Transketolase (TKT1), EC 2.2.1.1
   Alpha-D-Ribose 5-phosphate + D-Xylulose 5-phosphate ⇌ Glyceraldehyde 3-phosphate + Sedoheptulose 7-phosphate  (cytosol)
   Genes: k141_58_40

9. Phosphofructokinase (s7p) (PFK_3), EC 2.7.1.11
   ATP + Sedoheptulose 7-phosphate → ADP + H+ + Sedoheptulose 1,7-bisphosphate  (cytosol)
   Genes: k141_15_118 or k141_23_144

10. Glucose 6 phosphate isomerase (G6PI), EC 5.1.3.15, 5.3.1.9
   D-Glucose 6-phosphate ⇌ Beta D glucose 6 phosphate  (cytosol)
   Genes: k141_15_221

11. Ribose-5-phosphate isomerase (RPI), EC 5.3.1.6
   Alpha-D-Ribose 5-phosphate ⇌ D-Ribulose 5-phosphate  (cytosol)
   Genes: k141_33_46

12. Ribulose 5-phosphate 3-epimerase (RPE), EC 5.1.3.1
   D-Ribulose 5-phosphate ⇌ D-Xylulose 5-phosphate  (cytosol)
   Genes: k141_33_17